Universal-model-MNXref-all (YunliEricHsieh/IMIC): Reactions with no subsystem (part 154 of 226)
Organism: an organism or community that the file does not name
64337 reactions.

42579. MNXR163093_c
   L-serine + L-tryptophan + L-tyrosine <-> Tryptophanyl-Seryl-Tyrosine + 2 H2O  (cytosol)

42580. MNXR163099_c
   L-threonine + L-tryptophan + L-tyrosine <-> Tryptophanyl-Threonyl-Tyrosine + 2 H2O  (cytosol)

42581. MNXR163103_c
   L-tryptophan + 2 L-tyrosine <-> Tryptophanyl-Tyrosyl-Tyrosine + 2 H2O  (cytosol)

42582. MNXR163127_c
   L-alanine + L-phenylalanine + L-tyrosine <-> Tyrosyl-Alaninyl-Phenylalanine + 2 H2O  (cytosol)

42583. MNXR163129_c
   L-alanine + L-tyrosine <-> Tyrosyl-Alanine + H2O  (cytosol)

42584. MNXR163133_c
   L-serine + L-arginine + L-tyrosine <-> Tyrosyl-Arginyl-Serine + 2 H2O  (cytosol)

42585. MNXR163135_c
   L-aspartate + L-arginine + L-tyrosine <-> Tyrosyl-Aspartyl-Arginine + 2 H2O  (cytosol)

42586. MNXR163140_c
   L-threonine + L-cysteine + L-tyrosine <-> Tyrosyl-Cysteinyl-Threonine + 2 H2O  (cytosol)

42587. MNXR163144_c
   L-Leucine + L-arginine + L-tyrosine <-> Tyrosyl-Leucyl-Arginine + 2 H2O  (cytosol)

42588. MNXR163147_c
   L-phenylalanine + 2 L-tyrosine <-> Tyrosyl-Phenylalanyl-Tyrosine + 2 H2O  (cytosol)

42589. MNXR163149_c
   L-threonine + L-tyrosine <-> Tyrosyl-Threonine + H2O  (cytosol)

42590. MNXR163151_c
   L-tryptophan + L-phenylalanine + L-tyrosine <-> Tyr-Trp-Phe + 2 H2O  (cytosol)

42591. MNXR163153_c
   Tyrosyl-Tyrosine + H2O <-> 2 L-tyrosine  (cytosol)

42592. MNXR163155_c
   L-valine + L-methionine + L-tyrosine <-> Tyrosyl-Valyl-Methionine + 2 H2O  (cytosol)

42593. MNXR163247_c
   L-lysine + L-valine + L-tyrosine <-> Valyl-Lysyl-Tyrosine + 2 H2O  (cytosol)

42594. MNXR165396_c
   tRNA(Tyr) + ATP + L-tyrosine <-> diphosphate + AMP + L-Tyrosyl-tRNA(Tyr)  (cytosol)

42595. MNXR168879_c
   cyclo(L-tyrosyl-L-tyrosyl) + 2 tRNA(Tyr) <-> 2 L-Tyrosyl-tRNA(Tyr)  (cytosol)

42596. MNXR165890_c
   C-terminal L-alpha-aminoacyl-L-glutamyl-L-glutamyl-L-tyrosyl-[tubulin] + ADP + phosphate <-> C-terminal L-alpha-aminoacyl-L-glutamyl-L-glutamyl-[tubulin] + ATP + L-tyrosine  (cytosol)

42597. MNXR170925_c
   C-terminal L-alpha-aminoacyl-L-glutamyl-L-glutamyl-L-tyrosyl-[tubulin] + H2O <-> C-terminal L-alpha-aminoacyl-L-glutamyl-L-glutamyl-[tubulin] + L-tyrosine  (cytosol)

42598. MNXR194147_c
   C-terminal L-alpha-aminoacyl-L-glutamyl-L-glutamyl-[tubulin] + H2O <-> C-terminal L-alpha-aminoacyl-L-glutamyl-[tubulin] + L-glutamate  (cytosol)

42599. MNXR194148_c
   C-terminal L-alpha-aminoacyl-L-glutamyl-[tubulin] + H2O <-> C-terminal L-alpha-aminoacyl-[tubulin] + L-glutamate  (cytosol)

42600. MNXR165034_c
   H(+) + GDP + oxidized factor 420-4 + phosphate <-> GTP + oxidized coenzyme alpha-F420-3 + L-glutamate  (cytosol)

42601. MNXR192627_c
   oxidized coenzyme F420-2 + ATP + L-glutamate <-> H(+) + oxidized coenzyme alpha-F420-3 + ADP + phosphate  (cytosol)

42602. MNXR165035_c
   H(+) + GDP + oxidized factor 420-5 + phosphate <-> GTP + oxidized factor 420-4 + L-glutamate  (cytosol)

42603. MNXR165036_c
   H(+) + GDP + oxidized factor 420-6 + phosphate <-> GTP + oxidized factor 420-5 + L-glutamate  (cytosol)

42604. MNXR165037_c
   H(+) + GDP + oxidized factor 420-7 + phosphate <-> GTP + oxidized factor 420-6 + L-glutamate  (cytosol)

42605. MNXR165038_c
   H(+) + GDP + oxidized factor 420-8 + phosphate <-> GTP + oxidized factor 420-7 + L-glutamate  (cytosol)

42606. MNXR165116_c
   (2E)-geranyl diphosphate + L-glutamate <-> diphosphate + N-geranyl-L-glutamate  (cytosol)

42607. MNXR165117_c
   3 a reduced flavin + 3 O2 + N-geranyl-L-glutamate <-> 3 an oxidized flavin + N-(7'-carboxy-7'-demethylgeranyl)-L-glutamate + 4 H2O  (cytosol)

42608. MNXR164401_c
   a flavone + a reduced flavin + O2 <-> a 3'-hydroxyflavone + an oxidized flavin + H2O  (cytosol)

42609. MNXR164402_c
   a flavone + a reduced flavin + O2 <-> an oxidized flavin + a 5'-hydroxyflavone + H2O  (cytosol)

42610. MNXR164407_c
   omega-hydroxymenaquinone-4 + a reduced flavin + O2 <-> an oxidized flavin + omega-oxomenaquinone-4 + 2 H2O  (cytosol)

42611. MNXR164408_c
   a reduced flavin + O2 + omega-oxomenaquinone-4 <-> an oxidized flavin + omega-carboxymenaquinone-4 + H2O  (cytosol)

42612. MNXR164410_c
   (5Z,8Z,11Z,14Z)-eicosatetraenoate + a reduced flavin + O2 <-> an oxidized flavin + 20-hydroxy-(5Z,8Z,11Z,14Z)-eicosatetraenoate + H2O  (cytosol)

42613. MNXR164412_c
   a reduced flavin + O2 + omega-oxophylloquinone <-> an oxidized flavin + omega-carboxyphylloquinone + H2O  (cytosol)

42614. MNXR164420_c
   arabidiol + a reduced flavin + O2 <-> an oxidized flavin + 14-apo-arabidiol + (3E)-4,8-dimethylnona-1,3,7-triene + 2 H2O  (cytosol)

42615. MNXR164421_c
   marneral + a reduced flavin + O2 <-> an oxidized flavin + 23-hydroxymarneral + H2O  (cytosol)

42616. MNXR164422_c
   a reduced flavin + O2 + marnerol <-> an oxidized flavin + 23-hydroxymarnerol + H2O  (cytosol)

42617. MNXR164426_c
   beta-amyrin + 3 a reduced flavin + 3 O2 <-> 3 an oxidized flavin + 11-deoxoglycyrrhetinate + 4 H2O  (cytosol)

42618. MNXR164428_c
   2-trans-(+)-abscisic aldehyde + an oxidized flavin + 2 H2O <-> a reduced flavin + O2 + trans-abscisic alcohol  (cytosol)

42619. MNXR164429_c
   2-cis-(+)-abscisic aldehyde + an oxidized flavin + 2 H2O <-> a reduced flavin + O2 + Abscisic alcohol  (cytosol)

42620. MNXR164430_c
   2-cis-(+)-abscisic aldehyde + a reduced flavin + O2 <-> 2-cis-(+)-abscisate + an oxidized flavin + H2O  (cytosol)

42621. MNXR179272_c
   NADP(+) + (+)-8'-hydroxyabscisate <-> 2-cis-(+)-abscisate + O2 + NADPH  (cytosol)

42622. MNXR179275_c
   2-cis-(+)-abscisic aldehyde + O2 <-> 2-cis-(+)-abscisate + H2O2  (cytosol)

42623. MNXR182366_c
   NADP(+) + O2 + Abscisic alcohol <-> 2-cis-(+)-abscisate + NADPH + H2O  (cytosol)

42624. MNXR182367_c
   NADH + 2-cis-(+)-abscisate + H2O <-> O2 + Abscisic alcohol + NAD(+)  (cytosol)

42625. MNXR188009_c
   2-cis-(+)-abscisic aldehyde + Flavin + 2 H2O <-> Reduced flavin + O2 + Abscisic alcohol  (cytosol)

42626. MNXR186624_c
   24,25-dihydrolanosterol + Reduced flavin + O2 <-> Flavin + 4,4-dimethyl-14alpha-hydroxymethyl-5alpha-cholest-8-en-3beta-ol + H2O  (cytosol)

42627. MNXR186627_c
   a 14alpha-methyl steroid + 3 Reduced flavin + 3 O2 <-> a Delta(14) steroid + formate + 3 Flavin + 4 H2O  (cytosol)

42628. MNXR163657_c
   formate + [Oxidized NADPH---hemoprotein reductase] + Delta14-Steroid + H2O <-> [Reduced NADPH---hemoprotein reductase] + O2 + 14alpha-Formylsteroid  (cytosol)

42629. MNXR163457_c
   (R)-mandelonitrile + [Oxidized NADPH---hemoprotein reductase] + H2O <-> phenylacetonitrile + [Reduced NADPH---hemoprotein reductase] + O2  (cytosol)

42630. MNXR180187_c
   phenylacetonitrile + H2O <-> phenylacetaldoxime  (cytosol)

42631. MNXR180362_c
   CO2 + NADP(+) + phenylacetaldoxime + H2O <-> O2 + NADPH + L-phenylalanine  (cytosol)

42632. MNXR155427_c
   L-aspartate + L-cysteine + L-phenylalanine <-> Cystyl-Aspartyl-Phenylalanine + 2 H2O  (cytosol)

42633. MNXR159497_c
   L-lysine + L-isoleucine + L-phenylalanine <-> Lysyl-Phenylalanyl-Isoleucine + 2 H2O  (cytosol)

42634. MNXR159605_c
   L-methionine + L-tryptophan + L-phenylalanine <-> Methionyl-Tryptophanyl-Phenylalanine + 2 H2O  (cytosol)

42635. MNXR160640_c
   L-aspartate + L-phenylalanine <-> Phenylalanyl-Aspartate + H2O  (cytosol)

42636. MNXR160646_c
   L-Leucine + L-aspartate + L-phenylalanine <-> Phenylalanyl-Leucyl-Aspartate + 2 H2O  (cytosol)

42637. MNXR160648_c
   L-Leucine + L-histidine + L-phenylalanine <-> Phe-Leu-His + 2 H2O  (cytosol)

42638. MNXR160650_c
   L-Leucine + L-phenylalanine <-> Phenylalanyl-Leucine + H2O  (cytosol)

42639. MNXR160652_c
   L-alanine + L-lysine + L-phenylalanine <-> Phenylalanyl-Lysyl-Alanine + 2 H2O  (cytosol)

42640. MNXR160660_c
   L-threonine + 2 L-phenylalanine <-> Phenylalanyl-Phenylalaninyl-Threonine + 2 H2O  (cytosol)

42641. MNXR160665_c
   D-phenylalanine <-> L-phenylalanine  (cytosol)

42642. MNXR160670_c
   L-lysine + L-threonine + L-phenylalanine <-> Phenylalanyl-Threonyl-Lysine + 2 H2O  (cytosol)

42643. MNXR160672_c
   L-Leucine + L-tryptophan + L-phenylalanine <-> Phenylalanyl-Tryptophanyl-Leucine + 2 H2O  (cytosol)

42644. MNXR162659_c
   L-lysine + L-serine + L-phenylalanine <-> Seryl-Phenylalanyl-Lysine + 2 H2O  (cytosol)

42645. MNXR163083_c
   L-tryptophan + L-phenylalanine <-> Tryptophanyl-Phenylalanine + H2O  (cytosol)

42646. MNXR163245_c
   L-Leucine + L-valine + L-phenylalanine <-> Valyl-Leucyl-Phenylalanine + 2 H2O  (cytosol)

42647. MNXR163249_c
   L-valine + L-arginine + L-phenylalanine <-> Valyl-Phenylalanyl-Arginine + 2 H2O  (cytosol)

42648. MNXR163255_c
   L-valine + L-tryptophan + L-phenylalanine <-> Valyl-Tryptophanyl-Phenylalanine + 2 H2O  (cytosol)

42649. MNXR163825_c
   (11S,14S)-Cyclo-(L-Trp-L-Phe) <-> L-tryptophan + L-phenylalanine  (cytosol)

42650. MNXR158230_c
   2 L-histidine + L-tryptophan <-> Histidyl-Tryptophanyl-Histidine + 2 H2O  (cytosol)

42651. MNXR159167_c
   2 L-Leucine + L-tryptophan <-> Leucyl-Leucyl-Tryptophan + 2 H2O  (cytosol)

42652. MNXR159178_c
   L-Leucine + L-tryptophan <-> Leucyl-Tryptophan + H2O  (cytosol)

42653. MNXR162661_c
   L-histidine + L-serine + L-tryptophan <-> Seryl-Tryptophanyl-Histidine + 2 H2O  (cytosol)

42654. MNXR163046_c
   2 L-aspartate + L-tryptophan <-> Tryptophanyl-Aspartyl-Aspartate + 2 H2O  (cytosol)

42655. MNXR163063_c
   Gly-Leu + L-tryptophan <-> Tryptophanyl-Glycyl-Leucine + H2O  (cytosol)

42656. MNXR163069_c
   L-histidine + L-methionine + L-tryptophan <-> Tryptophanyl-Histidyl-Methionine + 2 H2O  (cytosol)

42657. MNXR163071_c
   L-lysine + L-isoleucine + L-tryptophan <-> Tryptophanyl-Isoleucyl-Lysine + 2 H2O  (cytosol)

42658. MNXR163073_c
   L-isoleucine + 2 L-tryptophan <-> Trp-Ile-Trp + 2 H2O  (cytosol)

42659. MNXR163075_c
   L-Leucine + L-valine + L-tryptophan <-> Tryptophanyl-Leucyl-Valine + 2 H2O  (cytosol)

42660. MNXR163077_c
   L-lysine + L-tryptophan <-> Tryptophanyl-Lysine + H2O  (cytosol)

42661. MNXR163081_c
   L-valine + L-methionine + L-tryptophan <-> Tryptophanyl-Methionyl-Valine + 2 H2O  (cytosol)

42662. MNXR163091_c
   Indole + L-serine <-> L-tryptophan + H2O  (cytosol)

42663. MNXR163097_c
   L-threonine + L-isoleucine + L-tryptophan <-> Tryptophanyl-Threonyl-Isoleucine + 2 H2O  (cytosol)

42664. MNXR163105_c
   L-aspartate + L-valine + L-tryptophan <-> Tryptophanyl-Valyl-Aspartate + 2 H2O  (cytosol)

42665. MNXR163257_c
   2 L-valine + L-tryptophan <-> Valyl-Tryptophanyl-Valine + 2 H2O  (cytosol)

42666. MNXR163844_c
   Histidyltryptophyldiketopiperazine <-> L-histidine + L-tryptophan  (cytosol)

42667. MNXR154669_c
   L histidinylhistidine + H2O <-> 2 L-histidine  (cytosol)

42668. MNXR158187_c
   L-histidine + L-aspartate <-> Histidyl-Aspartate + H2O  (cytosol)

42669. MNXR158189_c
   L-histidine + 2 L-cysteine <-> Histidyl-Cystyl-Cysteine + 2 H2O  (cytosol)

42670. MNXR158217_c
   L-histidine + L-methionine <-> His-Met + H2O  (cytosol)

42671. MNXR158223_c
   Histidine D <-> L-histidine  (cytosol)

42672. MNXR158228_c
   L-histidinal + NAD(+) + H2O <-> NADH + L-histidine  (cytosol)

42673. MNXR158229_c
   L-Histidinal + NAD(+) + H2O <-> NADH + L-histidine  (cytosol)

42674. MNXR159188_c
   L-Histidinal + NAD(+) + H2O <-> NADH + L-histidine  (cytosol)

42675. MNXR159488_c
   L-lysine + L-histidine + L-cysteine <-> Lysyl-Cysteinyl-Histidine + 2 H2O  (cytosol)

42676. MNXR159597_c
   L-lysine + L-histidine + L-methionine <-> Methionyl-Histidyl-Lysine + 2 H2O  (cytosol)

42677. MNXR162657_c
   L-lysine + L-histidine + L-serine <-> Seryl-Lysyl-Histidine + 2 H2O  (cytosol)

42678. MNXR162976_c
   2 L-histidine + L-threonine <-> Threonyl-Histidinyl-Histidine + 2 H2O  (cytosol)

42679. MNXR163228_c
   Imidazolepyruvate + L-methionine <-> L-histidine + 4-methylsulfanyl-2-oxobutanoate  (cytosol)

42680. MNXR171270_c
   L-histidine <-> D-histidine  (cytosol)

42681. MNXR172745_c
   D-histidine + O2 + H2O <-> NH4(+) + H2O2 + 1H-Imidazol-4-yl(oxo)acetic acid  (cytosol)

42682. MNXR155022_c
   tyramine + O2 <-> NH4(+) + H2O2 + 4-hydroxyphenylacetate  (cytosol)

42683. MNXR155465_c
   2 H(+) + FADH2 + 4-methylsulfanyl-2-oxobutanoate + NH4(+) <-> FAD + D-methionine + H2O  (cytosol)

42684. MNXR155674_c
   H(+) + NH4(+) + 5-aminopentanoate <-> O2 + cadaverine  (cytosol)

42685. MNXR169758_c
   acetate + cadaverine <-> N-acetylcadaverine + H2O  (cytosol)

42686. MNXR171241_c
   H(+) + D-lysine <-> CO2 + cadaverine  (cytosol)

42687. MNXR177279_c
   2 H(+) + 4 L-alanine + Aphylline + 3 H2O <-> 4 pyruvate + 3 cadaverine  (cytosol)

42688. MNXR166005_c
   [dihydrolipoyllysine-residue acetyltransferase]-(R)-N(6)-lipoyl-L-lysine + pyruvate <-> [dihydrolipoyllysine-residue acetyltransferase]-(R)-N(6)-(S(8)-acetyldihydrolipoyl)-L-lysine + CO2  (cytosol)

42689. MNXR166060_c
   L-alanine + a 2-oxocarboxylate <-> pyruvate + an L-alpha-amino acid  (cytosol)

42690. MNXR166207_c
   pyruvate + NH4(+) + an alkyl thiol <-> an S-alkyl-L-cysteine + H2O  (cytosol)

42691. MNXR168256_c
   an S-alkyl-L-cysteine <-> 2-aminoprop-2-enoate + an alkyl thiol  (cytosol)

42692. MNXR119915_c
   2-(hydroxysulfanyl)ethanol + 2-aminoprop-2-enoate <-> 2-hydroxyethiin  (cytosol)

42693. MNXR119917_c
   methylsulfanol + 2-aminoprop-2-enoate <-> S-Methylcysteine S-oxide  (cytosol)

42694. MNXR122541_c
   H2O2 + S-Methylcysteine S-oxide <-> O2 + S-methylcysteine + H2O  (cytosol)

42695. MNXR129743_c
   alpha-Aminoethylglutarate + ATP + S-methylcysteine <-> alpha-Aminoethylglutaryl-S-methyl-L-cysteine + ADP + phosphate  (cytosol)

42696. MNXR122536_c
   alliin <-> 2-aminoprop-2-enoate + allylsulfenate  (cytosol)

42697. MNXR122547_c
   ethylsulfenate + 2-aminoprop-2-enoate <-> ethiin  (cytosol)

42698. MNXR122546_c
   S-ethyl-L-cysteine + O2 + H2O <-> ethiin + H2O2  (cytosol)

42699. MNXR177351_c
   ethylsulfenate + pyruvate + NH4(+) <-> ethiin + H2O  (cytosol)

42700. MNXR144092_c
   2-aminoprop-2-enoate + (E) 1-propenylsulfenate <-> S-[(E)-Prop-1-enyl]-L-cysteine S-oxide  (cytosol)

42701. MNXR144093_c
   S-trans-1-propenyl-L-cysteine + O2 + H2O <-> H2O2 + S-[(E)-Prop-1-enyl]-L-cysteine S-oxide  (cytosol)

42702. MNXR177349_c
   pyruvate + NH4(+) + (E) 1-propenylsulfenate <-> S-[(E)-Prop-1-enyl]-L-cysteine S-oxide + H2O  (cytosol)

42703. MNXR148446_c
   2-aminoprop-2-enoate + an S-alkyl sulfenate <-> an S-alkyl-L-cysteine S-oxide  (cytosol)

42704. MNXR183761_c
   2-aminoprop-2-enoate + 6-chloro-2-phenyl-4-sulfanylpyrimidine <-> S-fenclorimyl-L-cysteine  (cytosol)

42705. MNXR186806_c
   pyruvate + NH4(+) + 6-chloro-2-phenyl-4-sulfanylpyrimidine <-> S-fenclorimyl-L-cysteine + H2O  (cytosol)

42706. MNXR183970_c
   3-methyl-3-sulfanylbutan-1-ol + 2-aminoprop-2-enoate <-> felinine  (cytosol)

42707. MNXR184630_c
   glycine + felinine <-> S-(3-methylbutan-3-yl)-L-cysteinylglycine + H2O  (cytosol)

42708. MNXR185606_c
   L-glutamate + S-(3-methylbutan-3-yl)-L-cysteinylglycine <-> 3-(glutathion-S-yl)-(3-methyl)butanol + H2O  (cytosol)

42709. MNXR184865_c
   acetyl-CoA + felinine <-> H(+) + CoA + N-acetylfelinine  (cytosol)

42710. MNXR185454_c
   3-methyl-3-sulfanylbutan-1-ol + pyruvate + NH4(+) <-> felinine + H2O  (cytosol)

42711. MNXR184509_c
   4-mercapto-4-methylpentan-2-one + 2-aminoprop-2-enoate <-> S-(4-oxo-2-methylpentan-2-yl)-L-cysteine  (cytosol)

42712. MNXR186984_c
   4-mercapto-4-methylpentan-2-one + pyruvate + NH4(+) <-> S-(4-oxo-2-methylpentan-2-yl)-L-cysteine + H2O  (cytosol)

42713. MNXR187284_c
   glycine + S-(4-oxo-2-methylpentan-2-yl)-L-cysteine <-> S-(4-oxo-2-methylpentan-2-yl)-L-cysteinylglycine + H2O  (cytosol)

42714. MNXR185186_c
   2-aminoprop-2-enoate + 3-sulfanyl-1-pentanol <-> 3-sulfanylpentan-1-ol-L-cysteine  (cytosol)

42715. MNXR184284_c
   glycine + 3-sulfanylpentan-1-ol-L-cysteine <-> S-(5-hydroxypentan-3-yl)-L-cysteinylglycine + H2O  (cytosol)

42716. MNXR187649_c
   pyruvate + NH4(+) + 3-sulfanyl-1-pentanol <-> 3-sulfanylpentan-1-ol-L-cysteine + H2O  (cytosol)

42717. MNXR185381_c
   Alkyl-Thiols + 2-aminoprop-2-enoate <-> S-Alkyl-L-Cysteines  (cytosol)

42718. MNXR177981_c
   pyruvate + Alkyl-Thiols + NH4(+) <-> S-Alkyl-L-Cysteines + H2O  (cytosol)

42719. MNXR186456_c
   4-methyl-4-sulfanylpentan-2-ol + 2-aminoprop-2-enoate <-> S-(4-hydroxy-2-methylpentan-2-yl)-L-cysteine  (cytosol)

42720. MNXR184810_c
   glycine + S-(4-hydroxy-2-methylpentan-2-yl)-L-cysteine <-> S-(4-hydroxy-2-methylpentan-2-yl)-L-cysteinylglycine + H2O  (cytosol)

42721. MNXR185331_c
   4-methyl-4-sulfanylpentan-2-ol + pyruvate + NH4(+) <-> S-(4-hydroxy-2-methylpentan-2-yl)-L-cysteine + H2O  (cytosol)

42722. MNXR186641_c
   3-sulfanyl-1-hexanol + 2-aminoprop-2-enoate <-> S-3-(hexan-1-ol)-L-cysteine  (cytosol)

42723. MNXR184558_c
   3-sulfanyl-1-hexanol + pyruvate + NH4(+) <-> S-3-(hexan-1-ol)-L-cysteine + H2O  (cytosol)

42724. MNXR185286_c
   glycine + S-3-(hexan-1-ol)-L-cysteine <-> S-(1-hydroxyhexan-3-yl)-L-cysteinylglycine + H2O  (cytosol)

42725. MNXR187229_c
   L-glutamate + S-(1-hydroxyhexan-3-yl)-L-cysteinylglycine <-> 3-(glutathion-S-yl)-hexan-1-ol + H2O  (cytosol)

42726. MNXR185916_c
   (3Z)-hex-3-en-1-ol + glutathione <-> 3-(glutathion-S-yl)-hexan-1-ol  (cytosol)

42727. MNXR186828_c
   S-ethyl-L-cysteine <-> ethanethiol + 2-aminoprop-2-enoate  (cytosol)

42728. MNXR187011_c
   2-aminoprop-2-enoate + 3-methyl-3-sulfanylhexan-1-ol <-> S-(1-hydroxy-3-methylhexan-3-yl)-L-cysteine  (cytosol)

42729. MNXR171832_c
   glycine + S-(1-hydroxy-3-methylhexan-3-yl)-L-cysteine <-> S-(1-hydroxy-3-methylhexan-3-yl)-L-cysteinylglycine + H2O  (cytosol)

42730. MNXR185850_c
   L-glutamate + S-(1-hydroxy-3-methylhexan-3-yl)-L-cysteinylglycine <-> 3-(glutathion-S-yl)-3-methylhexan-1-ol + H2O  (cytosol)

42731. MNXR185540_c
   pyruvate + NH4(+) + 3-methyl-3-sulfanylhexan-1-ol <-> S-(1-hydroxy-3-methylhexan-3-yl)-L-cysteine + H2O  (cytosol)

42732. MNXR187034_c
   2-aminoprop-2-enoate + 2-methyl-3-sulfanylbutan-1-ol <-> S-(4-hydroxy-3-methylbutan-2-yl)-L-cysteine  (cytosol)

42733. MNXR186063_c
   pyruvate + NH4(+) + 2-methyl-3-sulfanylbutan-1-ol <-> S-(4-hydroxy-3-methylbutan-2-yl)-L-cysteine + H2O  (cytosol)

42734. MNXR186372_c
   glycine + S-(4-hydroxy-3-methylbutan-2-yl)-L-cysteine <-> S-(4-hydroxy-3-methylbutan-2-yl)-L-cysteinylglycine + H2O  (cytosol)

42735. MNXR187317_c
   S-Substituted-L-Cysteines <-> Thiols + 2-aminoprop-2-enoate  (cytosol)

42736. MNXR174429_c
   Thiols + Ubiquitins <-> Ubiquitin-C-terminal-thioesters + H2O  (cytosol)

42737. MNXR175380_c
   pyruvate + Thiols + NH4(+) <-> S-Substituted-L-Cysteines + H2O  (cytosol)

42738. MNXR174051_c
   acetyl-CoA + S-Substituted-L-Cysteines <-> S-Substituted-N-Acetyl-L-Cysteines + CoA  (cytosol)

42739. MNXR176442_c
   S-substituted gamma-glutamyl-L-cysteine + H2O <-> S-Substituted-L-Cysteines + L-glutamate  (cytosol)

42740. MNXR176918_c
   glycine + S-Substituted-L-Cysteines <-> CPD-6262 + H2O  (cytosol)

42741. MNXR176917_c
   CPD-6262 + L-glutamate <-> S-Substituted-Glutathione + H2O  (cytosol)

42742. MNXR176441_c
   S-substituted gamma-glutamyl-L-cysteine + glycine <-> S-Substituted-Glutathione + H2O  (cytosol)

42743. MNXR183935_c
   acetate + S-Substituted-L-Cysteines <-> Mercapturic acid + H2O  (cytosol)

42744. MNXR185651_c
   acetyl-CoA + S-Substituted-L-Cysteines <-> CoA + Mercapturic acid  (cytosol)

42745. MNXR165120_c
   a tubulin + H2O <-> L-glutamate + a Delta2-tubulin  (cytosol)

42746. MNXR165121_c
   L-glutamate + a Delta3-tubulin <-> a Delta2-tubulin + H2O  (cytosol)

42747. MNXR165123_c
   ATP + L-glutamic acid residue + L-glutamate <-> ADP + L-gamma-glutamyl-L-glutamate residue + phosphate  (cytosol)

42748. MNXR165124_c
   ATP + L-glutamate + L-gamma-glutamyl-L-glutamate residue <-> ADP + a [beta-tubulin]-(alpha-L-glutamyl-gamma-L-glutamyl)-L-glutamate + phosphate  (cytosol)

42749. MNXR165884_c
   L-glutamyl-tRNA(Gln) + ATP + L-glutamine + H2O <-> ADP + L-glutamate + L-Glutaminyl-tRNA(Gln) + phosphate  (cytosol)

42750. MNXR165885_c
   an aromatic L-alpha-amino acid + 2-oxoglutarate <-> an aromatic oxo-acid + L-glutamate  (cytosol)

42751. MNXR165434_c
   an aromatic L-alpha-amino acid + glyoxylate <-> glycine + an aromatic oxo-acid  (cytosol)

42752. MNXR165912_c
   [Glu(-Cys)](n)-Gly + glutathione <-> [Glu(-Cys)](n+1)-Gly + glycine  (cytosol)

42753. MNXR166338_c
   N(6)-lipoyl-L-lysyl-[glycine-cleavage complex H protein] + glycine <-> (R)-N(6)-(S(8)-aminomethyldihydrolipoyl)-L-lysyl-[glycine-cleavage complex H protein] + CO2  (cytosol)

42754. MNXR166949_c
   H(+) + hexadecanoyl-CoA + glycine <-> CO2 + CoA + 1-deoxymethyl-3-dehydrosphinganine  (cytosol)

42755. MNXR166955_c
   H(+) + NADPH + 1-deoxymethyl-3-dehydrosphinganine <-> NADP(+) + 1-deoxymethyl-sphinganine  (cytosol)

42756. MNXR157485_c
   Fucoxanthin + NADP(+) + CoA + H2O <-> acetyl-CoA + Neoxanthin + O2 + NADPH  (cytosol)

42757. MNXR157288_c
   Butanoyl-CoA + FAD + CoA + NAD(+) + 3 H2O <-> NADH + 2 acetyl-CoA + FADH2  (cytosol)

42758. MNXR157290_c
   NADH + C5-tetradecanoyl-CoA + acetyl-CoA + FADH2 <-> FAD + (9Z)-hexadecenoyl-CoA + CoA + NAD(+)  (cytosol)

42759. MNXR154294_c
   1,2-Diacyl-sn-glycerol(14:0/20:4(5Z,8Z,11Z,14Z)) + (9Z)-hexadecenoyl-CoA <-> Triacylglycerol (14:0/20:4(5Z,8Z,11Z,14Z)/16:1(9Z)) + CoA  (cytosol)

42760. MNXR161588_c
   1,2-Diacyl-sn-glycerol(14:0/20:4(5Z,8Z,11Z,14Z)) + Phosphatidylethanolamine(16:0/16:1(9Z)) <-> Triacylglycerol (14:0/20:4(5Z,8Z,11Z,14Z)/16:1(9Z)) + 1-hexadecanoyl-sn-glycero-3-phosphoethanolamine  (cytosol)

42761. MNXR161589_c
   1,2-Diacyl-sn-glycerol(14:0/20:4(5Z,8Z,11Z,14Z)) + Phosphatidylethanolamine (dihexadec-9enoyl, n-C16:1) <-> Triacylglycerol (14:0/20:4(5Z,8Z,11Z,14Z)/16:1(9Z)) + a 1-acyl-sn-glycero-3-phosphoethanolamine (n-C16:1)  (cytosol)

42762. MNXR161590_c
   1,2-Diacyl-sn-glycerol(14:0/20:4(5Z,8Z,11Z,14Z)) + Phosphatidylethanolamine(18:0/16:1(9Z)) <-> Triacylglycerol (14:0/20:4(5Z,8Z,11Z,14Z)/16:1(9Z)) + 1-octadecanoyl-sn-glycero-3-phosphoethanolamine  (cytosol)

42763. MNXR161591_c
   1,2-Diacyl-sn-glycerol(14:0/20:4(5Z,8Z,11Z,14Z)) + Phosphatidylethanolamine(18:1(9Z)/16:1(9Z)) <-> Triacylglycerol (14:0/20:4(5Z,8Z,11Z,14Z)/16:1(9Z)) + 1-Oleoylglycerophosphoethanolamine (Delta 9)  (cytosol)

42764. MNXR161595_c
   1,2-Diacyl-sn-glycerol(14:0/20:4(5Z,8Z,11Z,14Z)) + Phosphatidylethanolamine(14:0/16:1(9Z)) <-> Triacylglycerol (14:0/20:4(5Z,8Z,11Z,14Z)/16:1(9Z)) + 1-tetradecanoyl-sn-glycero-3-phosphoethanolamine  (cytosol)

42765. MNXR162852_c
   1,2-Diacyl-sn-glycerol(14:0/20:4(5Z,8Z,11Z,14Z)) + (9Z)-hexadecenoate <-> Triacylglycerol (14:0/20:4(5Z,8Z,11Z,14Z)/16:1(9Z)) + H2O  (cytosol)

42766. MNXR160995_c
   hexadecanoate + 1-tetradecanoyl-sn-glycero-3-phosphoethanolamine <-> Phosphatidylethanolamine(14:0/16:0) + H2O  (cytosol)

42767. MNXR156251_c
   1,2-Diacyl-sn-glycerol(14:0/16:0) + CDP-ethanolamine <-> Phosphatidylethanolamine(14:0/16:0) + CMP  (cytosol)

42768. MNXR161179_c
   1,2-Diacyl-sn-glycerol(20:5(5Z,8Z,11Z,14Z,17Z)/20:5(5Z,8Z,11Z,14Z,17Z)) + Phosphatidylethanolamine(14:0/16:0) <-> Triacylglycerol (20:5(5Z,8Z,11Z,14Z,17Z)/20:5(5Z,8Z,11Z,14Z,17Z)/16:0) + 1-tetradecanoyl-sn-glycero-3-phosphoethanolamine  (cytosol)

42769. MNXR161173_c
   1,2-Diacyl-sn-glycerol(20:5(5Z,8Z,11Z,14Z,17Z)/20:5(5Z,8Z,11Z,14Z,17Z)) + Phosphatidylethanolamine(16:1(9Z)/16:0) <-> Triacylglycerol (20:5(5Z,8Z,11Z,14Z,17Z)/20:5(5Z,8Z,11Z,14Z,17Z)/16:0) + a 1-acyl-sn-glycero-3-phosphoethanolamine (n-C16:1)  (cytosol)

42770. MNXR161174_c
   1,2-Diacyl-sn-glycerol(20:5(5Z,8Z,11Z,14Z,17Z)/20:5(5Z,8Z,11Z,14Z,17Z)) + Phosphatidylethanolamine(18:0/16:0) <-> Triacylglycerol (20:5(5Z,8Z,11Z,14Z,17Z)/20:5(5Z,8Z,11Z,14Z,17Z)/16:0) + 1-octadecanoyl-sn-glycero-3-phosphoethanolamine  (cytosol)

42771. MNXR161175_c
   1,2-Diacyl-sn-glycerol(20:5(5Z,8Z,11Z,14Z,17Z)/20:5(5Z,8Z,11Z,14Z,17Z)) + Phosphatidylethanolamine(18:1(9Z)/16:0) <-> Triacylglycerol (20:5(5Z,8Z,11Z,14Z,17Z)/20:5(5Z,8Z,11Z,14Z,17Z)/16:0) + 1-Oleoylglycerophosphoethanolamine (Delta 9)  (cytosol)

42772. MNXR162820_c
   hexadecanoate + 1,2-Diacyl-sn-glycerol(20:5(5Z,8Z,11Z,14Z,17Z)/20:5(5Z,8Z,11Z,14Z,17Z)) <-> Triacylglycerol (20:5(5Z,8Z,11Z,14Z,17Z)/20:5(5Z,8Z,11Z,14Z,17Z)/16:0) + H2O  (cytosol)

42773. MNXR159407_c
   Phosphatidylethanolamine(18:1(9Z)/20:5(5Z,8Z,11Z,14Z,17Z)) + CoA <-> (5Z,8Z,11Z,14Z,17Z)-eicosapentaenoyl-CoA + 1-Oleoylglycerophosphoethanolamine (Delta 9)  (cytosol)

42774. MNXR154360_c
   (2E,5Z,8Z,11Z,14Z,17Z)-eicosahexaenoyl-CoA + FADH2 <-> (5Z,8Z,11Z,14Z,17Z)-eicosapentaenoyl-CoA + FAD  (cytosol)

42775. MNXR154458_c
   1-4,7,10,13,16,19-Docosahexaenoyl-sn-glycerol-3-phosphate + (5Z,8Z,11Z,14Z,17Z)-eicosapentaenoyl-CoA <-> 1-4,7,10,13,16,19-docosahexaenoyl-2-5,8,11,14,17-eicosapentaenoyl-sn-glycerol-3-phosphate + CoA  (cytosol)

42776. MNXR155582_c
   1,2-Diacyl-sn-glycerol(22:6(4Z,7Z,10Z,13Z,16Z,19Z)/20:5(5Z,8Z,11Z,14Z,17Z)) + ATP <-> 1-4,7,10,13,16,19-docosahexaenoyl-2-5,8,11,14,17-eicosapentaenoyl-sn-glycerol-3-phosphate + ADP  (cytosol)

42777. MNXR160230_c
   1,2-Diacyl-sn-glycerol(22:6(4Z,7Z,10Z,13Z,16Z,19Z)/20:5(5Z,8Z,11Z,14Z,17Z)) + phosphate <-> 1-4,7,10,13,16,19-docosahexaenoyl-2-5,8,11,14,17-eicosapentaenoyl-sn-glycerol-3-phosphate + H2O  (cytosol)

42778. MNXR162095_c
   1-4,7,10,13,16,19-docosahexaenoyl-2-5,8,11,14,17-eicosapentaenoyl-sn-glycerol-3-phosphate + choline <-> Phosphatidylcholine(22:6(4Z,7Z,10Z,13Z,16Z,19Z)/20:5(5Z,8Z,11Z,14Z,17Z)) + H2O  (cytosol)

42779. MNXR162183_c
   1-4,7,10,13,16,19-docosahexaenoyl-2-5,8,11,14,17-eicosapentaenoyl-sn-glycerol-3-phosphate + ethanolamine <-> Phosphatidylethanolamine(22:6(4Z,7Z,10Z,13Z,16Z,19Z)/20:5(5Z,8Z,11Z,14Z,17Z)) + H2O  (cytosol)

42780. MNXR154481_c
   1-tetradecanoyl-2-5,8,11,14,17-eicosapentaenoyl-sn-glycerol-3-phosphate + CoA <-> (5Z,8Z,11Z,14Z,17Z)-eicosapentaenoyl-CoA + 1-tetradecanoyl-sn-glycero-3-phospho-(1'-sn-glycerol)  (cytosol)

42781. MNXR154488_c
   1-9-octadecenoyl-2-5,8,11,14,17-eicosapentaenoyl-sn-glycerol-3-phosphate + CoA <-> (5Z,8Z,11Z,14Z,17Z)-eicosapentaenoyl-CoA + 1-octadec-9-enoyl-sn-glycerol 3-phosphate  (cytosol)

42782. MNXR157385_c
   3 H(+) + NADH + acetyl-CoA + FADH2 + 3,6,9,12,15-Octadecapentenoyl Coenzyme A <-> (5Z,8Z,11Z,14Z,17Z)-eicosapentaenoyl-CoA + FAD + CoA + NAD(+) + H2O  (cytosol)

42783. MNXR157391_c
   H(+) + NADH + acetyl-CoA + (5Z,8Z,11Z,14Z,17Z)-eicosapentaenoyl-CoA <-> CoA + 2,7,10,13,16,19-Docosahexenoyl Coenzyme A + NAD(+) + H2O  (cytosol)

42784. MNXR157394_c
   2,7,10,13,16,19-Docosahexenoyl Coenzyme A <-> 3,7,10,13,16,19-Docosahexenoyl Coenzyme A  (cytosol)

42785. MNXR155418_c
   NADH + Cholest-4-en-3-one + O2 <-> 26-Hydroxycholest-4-en-3-one + NAD(+) + H2O  (cytosol)

42786. MNXR155419_c
   26-Hydroxycholest-4-en-3-one + NAD(+) <-> NADH + 26-Oxocholest-4-en-3-one  (cytosol)

42787. MNXR155420_c
   26-Carboxycholest-4-en-3-one + NAD(+) + H2O <-> NADH + 26-Oxocholest-4-en-3-one + O2  (cytosol)

42788. MNXR155457_c
   (S)-Hydroxydecanoyl-CoA + NAD(+) <-> NADH + 3-oxo-dodecanoyl-coa  (cytosol)

42789. MNXR160197_c
   octanoyl-CoA + acetyl-CoA <-> 3-oxo-dodecanoyl-coa + CoA  (cytosol)

42790. MNXR155459_c
   (S)-3-Hydroxydodecanoyl-CoA + NAD(+) <-> NADH + 3-oxo-dodecanoyl-coa  (cytosol)

42791. MNXR160160_c
   decanoyl-CoA + acetyl-CoA <-> 3-oxo-dodecanoyl-coa + CoA  (cytosol)

42792. MNXR155696_c
   NADH + (2E)-dodec-2-enoyl-coa <-> Dodecanoyl-CoA + NAD(+)  (cytosol)

42793. MNXR159809_c
   Dodecanoyl-CoA + acetyl-CoA <-> 3-oxo-myristoyl-coa + CoA  (cytosol)

42794. MNXR159512_c
   (S)-3-Hydroxytetradecanoyl-CoA + NAD(+) <-> NADH + 3-oxo-myristoyl-coa  (cytosol)

42795. MNXR155707_c
   NADH + (2E)-dec-2-enoyl-coa <-> decanoyl-CoA + NAD(+)  (cytosol)

42796. MNXR137327_c
   decanoyl-CoA + O2 <-> trans-delta2-decaenoyl-CoA + H2O2  (cytosol)

42797. MNXR157327_c
   H(+) + NADH + decanoyl-CoA + acetyl-CoA <-> (2E)-dodecenoyl-CoA + CoA + NAD(+) + H2O  (cytosol)

42798. MNXR152834_c
   dodecanoyl-CoA + O2 <-> (2E)-dodecenoyl-CoA + H2O2  (cytosol)

42799. MNXR153439_c
   (2E)-dodecenoyl-CoA + H2O <-> (3S)-3-hydroxydodecanoyl-CoA  (cytosol)

42800. MNXR157331_c
   dodecanoyl-CoA + FAD + H2O <-> 2 H(+) + (3S)-3-hydroxydodecanoyl-CoA + FADH2  (cytosol)

42801. MNXR96379_c
   (3S)-3-hydroxydodecanoyl-CoA + (R)-carnitine <-> 3-hydroxydodecanoylcarnitine + CoA  (cytosol)

42802. MNXR153841_c
   Cis dodedec 3 enoyl CoAdodedecenoyl CoA n C121d3CoA <-> (2E)-dodecenoyl-CoA  (cytosol)

42803. MNXR163361_c
   dodecanoyl-CoA + ubiquinone-10 <-> (2E)-dodecenoyl-CoA + ubiquinol-10  (cytosol)

42804. MNXR190551_c
   dodecanoyl-CoA + NADP(+) <-> H(+) + (2E)-dodecenoyl-CoA + NADPH  (cytosol)

42805. MNXR190888_c
   (3Z)-dodecenoyl-CoA <-> (2E)-dodecenoyl-CoA  (cytosol)

42806. MNXR192388_c
   dodecanoyl-CoA + FAD <-> 2 H(+) + (2E)-dodecenoyl-CoA + FADH2  (cytosol)

42807. MNXR192389_c
   H(+) + dodecanoyl-CoA + FAD <-> (2E)-dodecenoyl-CoA + FADH2  (cytosol)

42808. MNXR194387_c
   (2E)-dodecenoyl-CoA + H2O <-> H(+) + CoA + (2E)-dodecenoate  (cytosol)

42809. MNXR155730_c
   Tetradecenoyl Coenzyme A (N-C14:1) + NAD(+) + 2 H2O <-> NADH + tetradecanoyl-CoA + O2  (cytosol)

42810. MNXR154460_c
   1-4,7,10,13,16,19-Docosahexaenoyl-sn-glycerol-3-phosphate + tetradecanoyl-CoA <-> 1-4,7,10,13,16,19-docosahexaenoyl-2-tetradecanoyl-sn-glycerol-3-phosphate + CoA  (cytosol)

42811. MNXR155586_c
   1,2-Diacyl-sn-glycerol(22:6(4Z,7Z,10Z,13Z,16Z,19Z)/14:0) + ATP <-> 1-4,7,10,13,16,19-docosahexaenoyl-2-tetradecanoyl-sn-glycerol-3-phosphate + ADP  (cytosol)

42812. MNXR160234_c
   1,2-Diacyl-sn-glycerol(22:6(4Z,7Z,10Z,13Z,16Z,19Z)/14:0) + phosphate <-> 1-4,7,10,13,16,19-docosahexaenoyl-2-tetradecanoyl-sn-glycerol-3-phosphate + H2O  (cytosol)

42813. MNXR162099_c
   1-4,7,10,13,16,19-docosahexaenoyl-2-tetradecanoyl-sn-glycerol-3-phosphate + choline <-> Phosphatidylcholine(22:6(4Z,7Z,10Z,13Z,16Z,19Z)/14:0) + H2O  (cytosol)

42814. MNXR162187_c
   1-4,7,10,13,16,19-docosahexaenoyl-2-tetradecanoyl-sn-glycerol-3-phosphate + ethanolamine <-> Phosphatidylethanolamine(22:6(4Z,7Z,10Z,13Z,16Z,19Z)/14:0) + H2O  (cytosol)

42815. MNXR154467_c
   1-(5Z,8Z,11Z,14Z,17Z)-Eicosapentaenoyl-sn-glycerol-3-phosphate + tetradecanoyl-CoA <-> 1-5,8,11,14,17-eicosapentaenoyl-2-tetradecanoyl-sn-glycerol-3-phosphate + CoA  (cytosol)

42816. MNXR155597_c
   1,2-Diacyl-sn-glycerol(20:5(5Z,8Z,11Z,14Z,17Z)/14:0) + ATP <-> 1-5,8,11,14,17-eicosapentaenoyl-2-tetradecanoyl-sn-glycerol-3-phosphate + ADP  (cytosol)

42817. MNXR160245_c
   1,2-Diacyl-sn-glycerol(20:5(5Z,8Z,11Z,14Z,17Z)/14:0) + phosphate <-> 1-5,8,11,14,17-eicosapentaenoyl-2-tetradecanoyl-sn-glycerol-3-phosphate + H2O  (cytosol)

42818. MNXR160844_c
   1-(5Z,8Z,11Z,14Z,17Z)-Eicosapentaenoyl-sn-glycerol-3-phosphate + tetradecanoate <-> 1-5,8,11,14,17-eicosapentaenoyl-2-tetradecanoyl-sn-glycerol-3-phosphate + H2O  (cytosol)

42819. MNXR162110_c
   1-5,8,11,14,17-eicosapentaenoyl-2-tetradecanoyl-sn-glycerol-3-phosphate + choline <-> Phosphatidylcholine(20:5(5Z,8Z,11Z,14Z,17Z)/14:0) + H2O  (cytosol)

42820. MNXR162198_c
   1-5,8,11,14,17-eicosapentaenoyl-2-tetradecanoyl-sn-glycerol-3-phosphate + ethanolamine <-> Phosphatidylethanolamine(20:5(5Z,8Z,11Z,14Z,17Z)/14:0) + H2O  (cytosol)

42821. MNXR154474_c
   1-9-hexadecenoyl-2-tetradecanoyl-sn-glycerol-3-phosphate + CoA <-> tetradecanoyl-CoA + 1-hexadec-9-enoyl-sn-glycerol 3-phosphate  (cytosol)

42822. MNXR154490_c
   1-9-octadecenoyl-2-tetradecanoyl-sn-glycerol-3-phosphate + CoA <-> tetradecanoyl-CoA + 1-octadec-9-enoyl-sn-glycerol 3-phosphate  (cytosol)

42823. MNXR154496_c
   1-hexadecanoyl-2-tetradecanoyl-sn-glycerol-3-phosphate + CoA <-> tetradecanoyl-CoA + 1-hexadecanoyl-sn-glycero-3-phosphate  (cytosol)

42824. MNXR154502_c
   1-octadecanoyl-2-tetradecanoyl-sn-glycerol-3-phosphate + CoA <-> tetradecanoyl-CoA + 1-octadecanoyl-sn-glycero-3-phosphate  (cytosol)

42825. MNXR157308_c
   Hexadecanoyl-CoA + FAD + CoA + NAD(+) <-> NADH + acetyl-CoA + tetradecanoyl-CoA + FADH2  (cytosol)

42826. MNXR157291_c
   NADH + C3-dodecanoyl-CoA + acetyl-CoA + FADH2 <-> C5-tetradecanoyl-CoA + FAD + CoA + NAD(+)  (cytosol)

42827. MNXR155779_c
   NADH + (S)-5-amino-3-oxohexanoate + NH4(+) <-> (3S,5S)-3,5-diaminohexanoate + NAD(+) + H2O  (cytosol)

42828. MNXR155780_c
   (3S,5S)-3,5-diaminohexanoate <-> (3S)-3,6-diaminohexanoate  (cytosol)

42829. MNXR166825_c
   acetyl-CoA + (3S)-3,6-diaminohexanoate <-> H(+) + CoA + (3S)-6-acetamido-3-aminohexanoate  (cytosol)

42830. MNXR190734_c
   acetyl-CoA + (3S)-3,6-diaminohexanoate <-> N-epsilon-acetyl-beta-lysine + CoA  (cytosol)

42831. MNXR155784_c
   NADH + N-octadecanoylsphingosine <-> N-octadecanoylsphinganine + NAD(+)  (cytosol)

42832. MNXR155849_c
   4-dimethylsulfonio-2-hydroxybutanoate + 2 NAD(+) + H2O <-> 2 NADH + 3-(dimethylsulfonio)propanoate + CO2  (cytosol)

42833. MNXR156009_c
   4,4'-diaponeurosporenal + NAD(+) + H2O <-> NADH + 4,4'-diaponeurosporenoate  (cytosol)

42834. MNXR156011_c
   4,4'-diaponeurosporenoate + D-glucose <-> Glucosyl-4,4'-diaponeurosporenoate + H2O  (cytosol)

42835. MNXR156010_c
   12methedecACP c + Glucosyl-4,4'-diaponeurosporenoate <-> Staphyloxanthin + sulfaniumyl group  (cytosol)

42836. MNXR159210_c
   (R)-lipoamide + sulfaniumyl group <-> Lipoyl-[acp] + NH4(+)  (cytosol)

42837. MNXR155691_c
   H(+) + dCMP + H2O <-> dUMP + NH4(+)  (cytosol)

42838. MNXR172187_c
   2'-Deoxyuridine 3',5'-bisphosphate + H2O <-> dUMP + phosphate  (cytosol)

42839. MNXR97822_c
   H(+) + diphosphate + dUMP <-> dUTP + H2O  (cytosol)

42840. MNXR182848_c
   UTP + Red-Thioredoxin <-> dUTP + Ox-Thioredoxin + H2O  (cytosol)

42841. MNXR190952_c
   H(+) + CMP + dUDP <-> cytidine + dUTP  (cytosol)

42842. MNXR178479_c
   cytidine + CPLX0-7740 <-> CPLX0-8051  (cytosol)

42843. MNXR179168_c
   CMP + H2O <-> alpha-D-ribose 5-phosphate + cytidine  (cytosol)

42844. MNXR152047_c
   H(+) + alpha-D-ribose 5-phosphate + ADP <-> ADP-ribose + phosphate  (cytosol)

42845. MNXR148162_c
   ADP-ribose + [Dinitrogen reductase] <-> ADP-D-ribosyl-[dinitrogen reductase] + H2O  (cytosol)

42846. MNXR148161_c
   ADP-D-ribose + [Dinitrogen reductase] <-> ADP-D-ribosyl-[dinitrogen reductase] + H2O  (cytosol)

42847. MNXR150013_c
   ADP-ribose + Protein-L-arginine <-> Protein-Nomega-(ADP-D-ribosyl)-L-arginine + H2O  (cytosol)

42848. MNXR150885_c
   ADP-ribose <-> 2 H(+) + cyclic ADP-ribose + H2O  (cytosol)

42849. MNXR150887_c
   ADP-ribose <-> H(+) + cyclic ADP-ribose + H2O  (cytosol)

42850. MNXR187653_c
   3 H(+) + 1-(5-phospho-beta-D-ribosyl)-5'-AMP <-> cyclic ADP-ribose + H2O  (cytosol)

42851. MNXR152113_c
   H(+) + alpha-D-ribose 5-phosphate + ATP <-> diphosphate + ADP-ribose  (cytosol)

42852. MNXR152114_c
   diphosphate + ADP-ribose <-> 3 H(+) + ATP + aldehydo-D-ribose 5-phosphate  (cytosol)

42853. MNXR152571_c
   alpha-D-ribose + phosphate <-> aldehydo-D-ribose 5-phosphate + H2O  (cytosol)

42854. MNXR164376_c
   5-phospho-alpha-D-ribose 1-diphosphate + H2O <-> diphosphate + aldehydo-D-ribose 5-phosphate  (cytosol)

42855. MNXR172731_c
   Ribose 1,5-bisphosphate + (2R)-3-phosphoglycerate <-> Glyceric acid 1,3-biphosphate + aldehydo-D-ribose 5-phosphate  (cytosol)

42856. MNXR172728_c
   Ribose 1,5-bisphosphate + (2R)-3-phosphoglycerate <-> alpha-D-ribose 1-phosphate + Glyceric acid 1,3-biphosphate  (cytosol)

42857. MNXR130955_c
   H(+) + alpha-D-ribose 1-phosphate + ADP <-> alpha-D-ribose + ATP  (cytosol)

42858. MNXR131123_c
   H(+) + alpha-D-ribose 1-phosphate <-> ribose 1,3-cyclic phosphate + H2O  (cytosol)

42859. MNXR131543_c
   alpha-D-ribose 1-phosphate + 6-Mercaptoguanine <-> 2-amino-9-[(2R,3R,4S,5R)-3,4-dihydroxy-5-(hydroxymethyl)-2-oxolanyl]-3H-purine-6-thione + phosphate  (cytosol)

42860. MNXR134323_c
   alpha-D-ribose 1-phosphate + urate <-> urate D-ribonucleotide + phosphate  (cytosol)

42861. MNXR146186_c
   Purine + alpha-D-ribose 1-phosphate <-> Nebularine + phosphate  (cytosol)

42862. MNXR147730_c
   alpha-D-ribose 1-phosphate + urate <-> urate D-ribonucleoside + phosphate  (cytosol)

42863. MNXR147731_c
   alpha-D-ribose 1-phosphate + urate <-> Urate-3-ribonucleoside + phosphate  (cytosol)

42864. MNXR159794_c
   beta-D-ribosylnicotinate + phosphate <-> alpha-D-ribose 1-phosphate + nicotinamide  (cytosol)

42865. MNXR162426_c
   pyrimidine + alpha-D-ribose 1-phosphate <-> Pyrimidine nucleoside + phosphate  (cytosol)

42866. MNXR166047_c
   alpha-D-ribose 1-phosphate + a purine nucleobase <-> a purine D-ribonucleoside + phosphate  (cytosol)

42867. MNXR166266_c
   D-ribose + a purine nucleobase <-> a purine D-ribonucleoside + H2O  (cytosol)

42868. MNXR175653_c
   alpha-D-ribose 1-phosphate + a purine nucleobase <-> Purine-Ribonucleosides + phosphate  (cytosol)

42869. MNXR174179_c
   diphosphate + Purine-Ribonucleosides <-> Purine-Mononucleotides + phosphate  (cytosol)

42870. MNXR175673_c
   Purine-Ribonucleosides + H2O <-> aldehydo-D-ribose + a purine nucleobase  (cytosol)

42871. MNXR175722_c
   alpha-D-ribose 5-phosphate + ADP <-> H(+) + ATP + aldehydo-D-ribose  (cytosol)

42872. MNXR175726_c
   Pyrimidine-Nucleosides + H2O <-> aldehydo-D-ribose + a pyrimidine nucleobase  (cytosol)

42873. MNXR176807_c
   9-ribosyl-trans-zeatin + H2O <-> aldehydo-D-ribose + trans-zeatin  (cytosol)

42874. MNXR176816_c
   aldehydo-D-ribose + cis-zeatin <-> 9-ribosyl-cis-zeatin + H2O  (cytosol)

42875. MNXR139590_c
   2 H(+) + 9-ribosyl-cis-zeatin + phosphate <-> cis-Zeatin riboside monophosphate + H2O  (cytosol)

42876. MNXR151924_c
   cis-Zeatin riboside monophosphate <-> cis-Prenyl-tRNA  (cytosol)

42877. MNXR150141_c
   cis-Prenyl-tRNA <-> tRNA containing 6-isopentenyladenosine  (cytosol)

42878. MNXR151925_c
   cis-Zeatin riboside monophosphate <-> cis-Prenyl-tRNA  (cytosol)

42879. MNXR150142_c
   cis-Prenyl-tRNA <-> tRNA containing 6-isopentenyladenosine  (cytosol)

42880. MNXR150137_c
   D-ribose + cis-zeatin <-> 9-ribosyl-cis-zeatin + H2O  (cytosol)

42881. MNXR173550_c
   beta-D-ribofuranose + cis-zeatin <-> 9-ribosyl-cis-zeatin + H2O  (cytosol)

42882. MNXR179458_c
   beta-D-ribopyranose + cis-zeatin <-> 9-ribosyl-cis-zeatin + H2O  (cytosol)

42883. MNXR177235_c
   beta-nicotinamide D-riboside + H2O <-> H(+) + nicotinamide + aldehydo-D-ribose  (cytosol)

42884. MNXR159803_c
   beta-D-ribosylnicotinate + H2O <-> D-ribose + nicotinamide  (cytosol)

42885. MNXR170796_c
   D-ribose + a pyrimidine nucleobase <-> a pyrimidine ribonucleoside + H2O  (cytosol)